One subsystem of I48 (AGStecher/OMM12-Resource), a genome-scale metabolic model of Bacteroides caecimuris: 24 reactions and 5 genes.

1. sucrose glucohydrolase, EC 3.2.1.26, 3.2.1.48
   H2O + Sucrose -> D-Glucose + D-Fructose  (cytosol)
   Genes: QQR16792_1 or QQR19264_1

2. ATP:D-glucose 6-phosphotransferase, EC 2.7.1.1, 2.7.1.2
   D-Glucose + ATP -> H+ + ADP + D-glucose-6-phosphate  (cytosol)
   Genes: QQR16278_1

3. alpha-D-Glucose 1-phosphate 1,6-phosphomutase, EC 5.4.2.2, 2.7.5.1
   Glucose-1-phosphate <-> D-glucose-6-phosphate  (cytosol)
   Genes: QQR16988_1

4. Amylomaltase (maltotriose), EC 3.2.1.33, 2.4.1.25, 2.4.1.3
   Maltose + Amylotriose <-> D-Glucose + Maltotetraose  (cytosol)

5. Amylomaltase (maltotetraose), EC 3.2.1.33, 2.4.1.25, 2.4.1.3
   Maltose + Maltotetraose <-> D-Glucose + Maltopentaose  (cytosol)

6. Amylomaltase (maltopentaose), EC 3.2.1.33, 2.4.1.25, 2.4.1.3
   Maltose + Maltopentaose <-> D-Glucose + Maltohexaose  (cytosol)

7. Amylomaltase (maltohexaose), EC 3.2.1.33, 2.4.1.25, 2.4.1.3
   Maltose + Maltohexaose <-> D-Glucose + Maltoheptaose  (cytosol)

8. D-Ribose 1,5-phosphomutase, EC 5.4.2.2, 2.7.5.1
   Ribose 1-phosphate <-> ribose-5-phosphate  (cytosol)
   Genes: QQR16988_1

9. alpha-D-Hexose 1-phosphate 1,6-phosphomutase, EC 5.4.2.2, 2.7.5.1
   alpha-D-Hexose 1-phosphate <-> alpha-D-Hexose 6-phosphate  (cytosol)
   Genes: QQR16988_1

10. Maltodextrin glucosidase (maltotriose), EC 3.2.1.20
   H2O + Amylotriose -> Maltose + D-Glucose  (cytosol)
   Genes: QQR19264_1

11. maltose glucohydrolase, EC 3.2.1.20
   H2O + Maltose -> 2 D-Glucose  (cytosol)
   Genes: QQR19264_1

12. 1,4-alpha-D-Glucan:orthophosphate alpha-D-glucosyltransferase, EC 2.4.1.1
   Phosphate + Starch -> Glucose-1-phosphate + Amylose  (cytosol)
   Genes: QQR17171_1

13. glycogen phosphorylase, EC 2.4.1.1
   Phosphate + branching glycogen <-> Glucose-1-phosphate + glycogen(n-1)branch  (cytosol)
   Genes: QQR17171_1

14. alpha-D-glucose 1,6-phosphomutase, EC 5.4.2.2, 2.7.5.1
   Glucose-1-phosphate <-> beta-D-Glucose 6-phosphate  (cytosol)
   Genes: QQR16988_1

15. Maltodextrin glucosidase (dextrin), EC 3.2.1.20
   5 H2O + Dextrin -> 6 D-Glucose  (cytosol)
   Genes: QQR19264_1

16. maltose glucohydrolase, EC 3.2.1.20
   H2O + alpha-Maltose -> 2 ALPHA-D-GLUCOSE  (cytosol)
   Genes: QQR19264_1

17. ATP:alpha-D-glucose 6-phosphotransferase, EC 2.7.1.1, 2.7.1.2
   ATP + ALPHA-D-GLUCOSE -> H+ + ADP + 6-O-phosphonato-alpha-D-glucopyranose  (cytosol)
   Genes: QQR16278_1

18. maltose glucohydrolase, EC 3.2.1.20
   H2O + beta-Maltose -> 2 ALPHA-D-GLUCOSE  (cytosol)
   Genes: QQR19264_1

19. sucrose glucohydrolase, EC 3.2.1.20
   H2O + Sucrose -> beta-D-Glucose + D-Fructose  (cytosol)
   Genes: QQR19264_1

20. ATP:beta-D-glucose 6-phosphotransferase, EC 2.7.1.1, 2.7.1.2
   beta-D-Glucose + ATP -> H+ + ADP + beta-D-Glucose 6-phosphate  (cytosol)
   Genes: QQR16278_1

21. sucrose glucohydrolase, EC 3.2.1.20
   H2O + Sucrose -> D-Fructose + ALPHA-D-GLUCOSE  (cytosol)
   Genes: QQR19264_1

22. D-Ribose 1,5-phosphomutase, EC 5.4.2.2, 2.7.5.1
   Ribose 1-phosphate <-> alpha-D-Ribose 5-phosphate  (cytosol)
   Genes: QQR16988_1

23. R06185, EC 2.4.1.1
   Phosphate + Dextrin -> Glucose-1-phosphate + Amylose  (cytosol)
   Genes: QQR17171_1

24. maltodextrin glucosidase, EC 3.2.1.20
   3 H2O + Maltodextrin -> 4 D-Glucose  (cytosol)
   Genes: QQR19264_1

Subsystem: glycogen degradation I